2-Oxocarboxylic acid metabolism - Mesorhizobium mediterraneum
KEGG pathway mmei01210
Organism: Mesorhizobium mediterraneum (Prokaryotes > Bacteria > Alphaproteobacteria > Mesorhizobium)
Genes are placed on KEGG's reference pathway by orthology. The organism may not use every step.
Class: Pathway map

Valine/isoleucine biosynthesis, pyruvate => valine / 2-oxobutanoate => isoleucine (module M00019, complete in this genome)
1) Pyruvate => (S)-2-Acetolactate. (S)-2-Acetolactate + CO2 <=> 2 Pyruvate (R00226, EC 2.2.1.6). Catalysed by acetolactate synthase I/II/III large subunit: LRP31_01360, LRP31_16880, LRP31_17480; acetolactate synthase I/III small subunit: ilvN (LRP31_17485).
2) (S)-2-Acetolactate <=> 3-Hydroxy-3-methyl-2-oxobutanoic acid (R05071, EC 1.1.1.86). Catalysed by ketol-acid reductoisomerase: ilvC (LRP31_17575).
3) 3-Hydroxy-3-methyl-2-oxobutanoic acid => (R)-2,3-Dihydroxy-3-methylbutanoate. (R)-2,3-Dihydroxy-3-methylbutanoate + NADP+ <=> 3-Hydroxy-3-methyl-2-oxobutanoic acid + NADPH + H+ (R04440, EC 1.1.1.86). Catalysed by ketol-acid reductoisomerase: ilvC.
* Alternative to steps 2-3: (S)-2-Acetolactate => (R)-2,3-Dihydroxy-3-methylbutanoate. (R)-2,3-Dihydroxy-3-methylbutanoate + NADP+ <=> (S)-2-Acetolactate + NADPH + H+ (R04439, EC 1.1.1.86). Catalysed by ketol-acid reductoisomerase: ilvC.
4) (R)-2,3-Dihydroxy-3-methylbutanoate => 3-Methyl-2-oxobutanoic acid. (R)-2,3-Dihydroxy-3-methylbutanoate <=> 3-Methyl-2-oxobutanoic acid + H2O (R04441, EC 4.2.1.9). Catalysed by dihydroxy-acid dehydratase: ilvD (LRP31_00840), ilvD (LRP31_18925).
5) 3-Methyl-2-oxobutanoic acid <=> L-Valine. L-Valine + 2-Oxoglutarate <=> 3-Methyl-2-oxobutanoic acid + L-Glutamate (R01214, EC 2.6.1.42). Catalysed by branched-chain amino acid aminotransferase: LRP31_12895, LRP31_26850.
6) New starting compound: 2-Oxobutanoate => (S)-2-Aceto-2-hydroxybutanoate. Pyruvate + 2-Oxobutanoate <=> (S)-2-Aceto-2-hydroxybutanoate + CO2 (R08648, EC 2.2.1.6). Catalysed by acetolactate synthase I/II/III large subunit: LRP31_01360, LRP31_16880, LRP31_17480; acetolactate synthase I/III small subunit: ilvN.
7) (S)-2-Aceto-2-hydroxybutanoate <=> (R)-3-Hydroxy-3-methyl-2-oxopentanoate (R05069, EC 1.1.1.86). Catalysed by ketol-acid reductoisomerase: ilvC.
8) (R)-3-Hydroxy-3-methyl-2-oxopentanoate => (R)-2,3-Dihydroxy-3-methylpentanoate. (R)-2,3-Dihydroxy-3-methylpentanoate + NADP+ <=> (R)-3-Hydroxy-3-methyl-2-oxopentanoate + NADPH + H+ (R05068, EC 1.1.1.86). Catalysed by ketol-acid reductoisomerase: ilvC.
9) (R)-2,3-Dihydroxy-3-methylpentanoate => (S)-3-Methyl-2-oxopentanoic acid. (R)-2,3-Dihydroxy-3-methylpentanoate <=> (S)-3-Methyl-2-oxopentanoic acid + H2O (R05070, EC 4.2.1.9). Catalysed by dihydroxy-acid dehydratase: ilvD.
10) (S)-3-Methyl-2-oxopentanoic acid <=> L-Isoleucine. L-Isoleucine + 2-Oxoglutarate <=> (S)-3-Methyl-2-oxopentanoic acid + L-Glutamate (R02199, EC 2.6.1.42). Catalysed by branched-chain amino acid aminotransferase: LRP31_12895, LRP31_26850.

Citrate cycle, first carbon oxidation, oxaloacetate => 2-oxoglutarate (module M00010, complete in this genome)
1) Oxaloacetate + Acetyl-CoA => Citrate. Citrate + CoA <=> Acetyl-CoA + H2O + Oxaloacetate (R00351, EC 2.3.3.1). Catalysed by citrate synthase: gltA (LRP31_20380).
2) Citrate => Isocitrate. Citrate <=> cis-Aconitate + H2O (R01325, EC 4.2.1.3). Catalysed by aconitate hydratase: acnA (LRP31_04365). Then: Isocitrate <=> cis-Aconitate + H2O (R01900, EC 4.2.1.3). Catalysed by aconitate hydratase: acnA. Alternatively: Citrate <=> Isocitrate (R01324, EC 4.2.1.3). Catalysed by aconitate hydratase: acnA.
3) Isocitrate => 2-Oxoglutarate. Isocitrate + NADP+ <=> Oxalosuccinate + NADPH + H+ (R01899, EC 1.1.1.42). Catalysed by isocitrate dehydrogenase: LRP31_23350. Then: Oxalosuccinate <=> 2-Oxoglutarate + CO2 (R00268, EC 1.1.1.42). Catalysed by isocitrate dehydrogenase: LRP31_23350. Alternatively: Isocitrate + NADP+ <=> 2-Oxoglutarate + CO2 + NADPH + H+ (R00267, EC 1.1.1.42). Catalysed by isocitrate dehydrogenase: LRP31_23350.

Ornithine biosynthesis, glutamate => ornithine (module M00028, complete in this genome)
1) L-Glutamate => N-Acetyl-L-glutamate. Acetyl-CoA + L-Glutamate <=> CoA + N-Acetyl-L-glutamate (R00259, EC 2.3.1.1). Catalysed by glutamate N-acetyltransferase / amino-acid N-acetyltransferase: argJ (LRP31_07995).
2) N-Acetyl-L-glutamate => N-Acetyl-L-glutamate 5-phosphate. ATP + N-Acetyl-L-glutamate <=> ADP + N-Acetyl-L-glutamate 5-phosphate (R02649, EC 2.7.2.8). Catalysed by acetylglutamate kinase: argB (LRP31_02455).
3) N-Acetyl-L-glutamate 5-phosphate => N-Acetyl-L-glutamate 5-semialdehyde. N-Acetyl-L-glutamate 5-semialdehyde + Orthophosphate + NADP+ <=> N-Acetyl-L-glutamate 5-phosphate + NADPH + H+ (R03443, EC 1.2.1.38). Catalysed by N-acetyl-gamma-glutamyl-phosphate reductase: argC (LRP31_23905).
4) N-Acetyl-L-glutamate 5-semialdehyde => N-Acetylornithine. N-Acetylornithine + 2-Oxoglutarate <=> N-Acetyl-L-glutamate 5-semialdehyde + L-Glutamate (R02283, EC 2.6.1.11). Catalysed by acetylornithine/N-succinyldiaminopimelate aminotransferase: LRP31_32270.
5) N-Acetylornithine => L-Ornithine. N-Acetylornithine + H2O <=> Acetate + L-Ornithine (R00669, EC 3.5.1.16). Catalysed by acetylornithine deacetylase: LRP31_10045, LRP31_10285, argE (LRP31_28045). Alternatively: N-Acetylornithine + L-Glutamate <=> L-Ornithine + N-Acetyl-L-glutamate (R02282, EC 2.3.1.35). Catalysed by glutamate N-acetyltransferase / amino-acid N-acetyltransferase: argJ.

Leucine biosynthesis, 2-oxoisovalerate => 2-oxoisocaproate (module M00432, complete in this genome)
1) 3-Methyl-2-oxobutanoic acid + Acetyl-CoA => alpha-Isopropylmalate. alpha-Isopropylmalate + CoA <=> Acetyl-CoA + 3-Methyl-2-oxobutanoic acid + H2O (R01213, EC 2.3.3.13). Catalysed by 2-isopropylmalate synthase: leuA (LRP31_12440), cimA (LRP31_26275).
2) alpha-Isopropylmalate => (2R,3S)-3-Isopropylmalate. alpha-Isopropylmalate <=> 2-Isopropylmaleate + H2O (R03968, EC 4.2.1.33). Catalysed by 3-isopropylmalate/(R)-2-methylmalate dehydratase large subunit: leuC (LRP31_04555); 3-isopropylmalate/(R)-2-methylmalate dehydratase small subunit: leuD (LRP31_04160). Then: (2R,3S)-3-Isopropylmalate <=> 2-Isopropylmaleate + H2O (R04001, EC 4.2.1.33). Catalysed by 3-isopropylmalate/(R)-2-methylmalate dehydratase large subunit: leuC; 3-isopropylmalate/(R)-2-methylmalate dehydratase small subunit: leuD.
3) (2R,3S)-3-Isopropylmalate => 4-Methyl-2-oxopentanoate. (2R,3S)-3-Isopropylmalate + NAD+ <=> (2S)-2-Isopropyl-3-oxosuccinate + NADH + H+ (R04426, EC 1.1.1.85). Catalysed by 3-isopropylmalate dehydrogenase: leuB (LRP31_04265). Then: 4-Methyl-2-oxopentanoate + CO2 <=> (2S)-2-Isopropyl-3-oxosuccinate (R01652). Non-enzymatic.

Ectoine biosynthesis, aspartate => ectoine (module M00033, partly present)
1) L-Aspartate => 4-Phospho-L-aspartate. ATP + L-Aspartate <=> ADP + 4-Phospho-L-aspartate (R00480, EC 2.7.2.4). Catalysed by aspartate kinase: LRP31_08060.
2) 4-Phospho-L-aspartate => L-Aspartate 4-semialdehyde. L-Aspartate 4-semialdehyde + Orthophosphate + NADP+ <=> 4-Phospho-L-aspartate + NADPH + H+ (R02291, EC 1.2.1.11). Catalysed by aspartate-semialdehyde dehydrogenase: LRP31_04235.
3) L-Aspartate 4-semialdehyde => L-2,4-Diaminobutanoate. L-Glutamate + L-Aspartate 4-semialdehyde <=> 2-Oxoglutarate + L-2,4-Diaminobutanoate (R06977, EC 2.6.1.76). Catalysed by diaminobutyrate-2-oxoglutarate transaminase: ectB (LRP31_09940), ectB (LRP31_10150).
4) L-2,4-Diaminobutanoate => N(gamma)-Acetyldiaminobutyrate. Reaction R06978. No gene is listed for this step.
5) N(gamma)-Acetyldiaminobutyrate => Ectoine. Reaction R06979. No gene is listed for this step.

Isoleucine biosynthesis, pyruvate => 2-oxobutanoate (module M00535, partly present)
1) Pyruvate => (R)-2-Methylmalate. Reaction R07399. No gene is listed for this step.
2) (R)-2-Methylmalate => 2-Methylmaleate. (R)-2-Methylmalate <=> 2-Methylmaleate + H2O (R03896, EC 4.2.1.35). Catalysed by 3-isopropylmalate/(R)-2-methylmalate dehydratase large subunit: leuC; 3-isopropylmalate/(R)-2-methylmalate dehydratase small subunit: leuD.
3) 2-Methylmaleate => D-erythro-3-Methylmalate. 2-Methylmaleate + H2O <=> D-erythro-3-Methylmalate (R03898, EC 4.2.1.35). Catalysed by 3-isopropylmalate/(R)-2-methylmalate dehydratase large subunit: leuC; 3-isopropylmalate/(R)-2-methylmalate dehydratase small subunit: leuD.
4) D-erythro-3-Methylmalate => 2-Oxobutanoate. 2-Oxobutanoate + CO2 + NADH + H+ <=> D-erythro-3-Methylmalate + NAD+ (R00994, EC 1.1.1.85). Catalysed by 3-isopropylmalate dehydrogenase: leuB.

Further reactions
* Links 2-Oxoglutarate + L-Phenylalanine and L-Glutamate + Phenylpyruvate. L-Phenylalanine + 2-Oxoglutarate <=> Phenylpyruvate + L-Glutamate (R00694, EC 2.6.1.1). Catalysed by aspartate aminotransferase: LRP31_11885, LRP31_13215; aspartate aminotransferase: LRP31_21880; aspartate aminotransferase: LRP31_03725.
* Links 2-Oxoglutarate + L-Tyrosine and L-Glutamate + 3-(4-Hydroxyphenyl)pyruvate. L-Tyrosine + 2-Oxoglutarate <=> 3-(4-Hydroxyphenyl)pyruvate + L-Glutamate (R00734, EC 2.6.1.1). Catalysed by aspartate aminotransferase: LRP31_11885, LRP31_13215; aspartate aminotransferase: LRP31_21880; aspartate aminotransferase: LRP31_03725.
* 2-Oxoglutarate => Succinyl-CoA. 2-Oxoglutarate + CoA + NAD+ <=> Succinyl-CoA + CO2 + NADH + H+ (R08549, EC 1.2.1.105). Catalysed by 2-oxoglutarate dehydrogenase E1 component: LRP31_04480; dihydrolipoyl dehydrogenase: lpdA (LRP31_03940), lpdA (LRP31_04500), lpdA (LRP31_21955); 2-oxoglutarate dehydrogenase E2 component (dihydrolipoamide succinyltransferase): odhB (LRP31_04485).
* 2-Oxoadipate => Glutaryl-CoA. 2-Oxoadipate + CoA + NAD+ <=> Glutaryl-CoA + CO2 + NADH + H+ (R01933, EC 1.2.1.-). Catalysed by dihydrolipoyl dehydrogenase: lpdA; 2-oxoglutarate dehydrogenase E2 component (dihydrolipoamide succinyltransferase): odhB.
* Pyruvate => Acetyl-CoA. Pyruvate + CoA + NAD+ <=> Acetyl-CoA + CO2 + NADH + H+ (R00209, EC 1.2.1.104). Catalysed by pyruvate dehydrogenase E1 component subunit alpha: pdhA (LRP31_21980); pyruvate dehydrogenase E1 component subunit beta: LRP31_21975; dihydrolipoyl dehydrogenase: lpdA; pyruvate dehydrogenase E2 component (dihydrolipoyllysine-residue acetyltransferase): LRP31_21970.
* 3-Methyl-2-oxobutanoic acid => 2-Methylpropanoyl-CoA. 3-Methyl-2-oxobutanoic acid + CoA + NAD+ <=> 2-Methylpropanoyl-CoA + CO2 + NADH + H+ (R01210, EC 1.2.1.25). Catalysed by 2-oxoisovalerate dehydrogenase E1 component subunit alpha: LRP31_03925; 2-oxoisovalerate dehydrogenase E1 component subunit beta: LRP31_03930; dihydrolipoyl dehydrogenase: lpdA; 2-oxoisovalerate dehydrogenase E2 component (dihydrolipoyl transacylase): LRP31_03935.
* 2-Oxobutanoate <=> (S)-2-Aminobutanoate. (S)-2-Aminobutanoate + 2-Oxoglutarate <=> 2-Oxobutanoate + L-Glutamate (R10991, EC 2.6.1.42). Catalysed by branched-chain amino acid aminotransferase: LRP31_12895, LRP31_26850.
* (S)-3-Methyl-2-oxopentanoic acid => (S)-2-Methylbutanoyl-CoA. (S)-3-Methyl-2-oxopentanoic acid + CoA + NAD+ <=> (S)-2-Methylbutanoyl-CoA + CO2 + NADH + H+ (R03171, EC 1.2.1.25). Catalysed by 2-oxoisovalerate dehydrogenase E1 component subunit alpha: LRP31_03925; 2-oxoisovalerate dehydrogenase E1 component subunit beta: LRP31_03930; dihydrolipoyl dehydrogenase: lpdA; 2-oxoisovalerate dehydrogenase E2 component (dihydrolipoyl transacylase): LRP31_03935.
* Oxaloacetate <=> L-Aspartate. L-Aspartate + 2-Oxoglutarate <=> Oxaloacetate + L-Glutamate (R00355, EC 2.6.1.1). Catalysed by aspartate aminotransferase: LRP31_11885, LRP31_13215; aspartate aminotransferase: LRP31_21880; aspartate aminotransferase: LRP31_03725.
* alpha-Isopropylmalate => (2R,3S)-3-Isopropylmalate. (2R,3S)-3-Isopropylmalate <=> alpha-Isopropylmalate (R10170, EC 4.2.1.33). Catalysed by 3-isopropylmalate/(R)-2-methylmalate dehydratase large subunit: leuC; 3-isopropylmalate/(R)-2-methylmalate dehydratase small subunit: leuD.
* (2R,3S)-3-Isopropylmalate => 4-Methyl-2-oxopentanoate. (2R,3S)-3-Isopropylmalate + NAD+ <=> 4-Methyl-2-oxopentanoate + CO2 + NADH + H+ (R10052, EC 1.1.1.85). Catalysed by 3-isopropylmalate dehydrogenase: leuB.
* 4-Methyl-2-oxopentanoate <=> L-Leucine. L-Leucine + 2-Oxoglutarate <=> 4-Methyl-2-oxopentanoate + L-Glutamate (R01090, EC 2.6.1.42). Catalysed by branched-chain amino acid aminotransferase: LRP31_12895, LRP31_26850.
* 4-Methyl-2-oxopentanoate => 3-Methylbutanoyl-CoA. 4-Methyl-2-oxopentanoate + CoA + NAD+ <=> 3-Methylbutanoyl-CoA + CO2 + NADH + H+ (R01651, EC 1.2.1.25). Catalysed by 2-oxoisovalerate dehydrogenase E1 component subunit alpha: LRP31_03925; 2-oxoisovalerate dehydrogenase E1 component subunit beta: LRP31_03930; dihydrolipoyl dehydrogenase: lpdA; 2-oxoisovalerate dehydrogenase E2 component (dihydrolipoyl transacylase): LRP31_03935.
* 2-(2'-Methylthio)ethylmalic acid <=> 3-(2'-Methylthio)ethylmalic acid (R08620, EC 4.2.1.170). Catalysed by 3-isopropylmalate/(R)-2-methylmalate dehydratase large subunit: leuC.
* Links 2-Oxo-5-methylthiopentanoic acid and Homomethionine. 2-Oxo-5-methylthiopentanoic acid + L-Amino acid <=> Homomethionine + 2-Oxo acid (R08622, EC 2.6.1.-). Catalysed by branched-chain amino acid aminotransferase: LRP31_12895, LRP31_26850.
* 2-(3'-Methylthio)propylmalic acid <=> 3-(3'-Methylthio)propylmalic acid (R08624, EC 4.2.1.170). Catalysed by 3-isopropylmalate/(R)-2-methylmalate dehydratase large subunit: leuC.
* Links 2-Oxo-6-methylthiohexanoic acid and Dihomomethionine. 2-Oxo-6-methylthiohexanoic acid + L-Amino acid <=> Dihomomethionine + 2-Oxo acid (R08626, EC 2.6.1.-). Catalysed by branched-chain amino acid aminotransferase: LRP31_12895, LRP31_26850.
* 2-(4'-Methylthio)butylmalic acid <=> 3-(4'-Methylthio)butylmalic acid (R08628, EC 4.2.1.170). Catalysed by 3-isopropylmalate/(R)-2-methylmalate dehydratase large subunit: leuC.
* 2-(5'-Methylthio)pentylmalic acid <=> 3-(5'-Methylthio)pentylmalic acid (R08634, EC 4.2.1.170). Catalysed by 3-isopropylmalate/(R)-2-methylmalate dehydratase large subunit: leuC.
* 2-(6'-Methylthio)hexylmalic acid <=> 3-(6'-Methylthio)hexylmalic acid (R08641, EC 4.2.1.170). Catalysed by 3-isopropylmalate/(R)-2-methylmalate dehydratase large subunit: leuC.
* 2-(7'-Methylthio)heptylmalic acid <=> 3-(7'-Methylthio)heptylmalic acid (R08645, EC 4.2.1.170). Catalysed by 3-isopropylmalate/(R)-2-methylmalate dehydratase large subunit: leuC.

Modules complete in this genome
* Valine/isoleucine biosynthesis, pyruvate => valine / 2-oxobutanoate => isoleucine (M00019)
* Ornithine biosynthesis, glutamate => ornithine (M00028)
* Citrate cycle, first carbon oxidation, oxaloacetate => 2-oxoglutarate (M00010)
* Citrate cycle, second carbon oxidation, 2-oxoglutarate => oxaloacetate (M00011)
* Leucine biosynthesis, 2-oxoisovalerate => 2-oxoisocaproate (M00432)
* Pyruvate oxidation, pyruvate => acetyl-CoA (M00307)
